D-Glutamine and D-glutamate metabolism in Gardnerella vaginalis
Subsystem of 2702.151 (emmamglass/bacterialvaginosis_interactions), a genome-scale metabolic model of Gardnerella vaginalis. It holds 3 reactions and 3 genes.
The model file names no subsystems; reactions are grouped by the subsystem or pathway that their identifiers have in BiGG, VMH, KEGG or MetaCyc, so a group may be only a fragment of its pathway.
Identifiers like gva:HMPREF0424_0440 are KEGG genes, often of other species, which seem to stand in for this genome's matching genes.

1. Glutamate Racemase (rxn00193_c), EC 5.1.1.3
   L-Glutamate <=> D-Glutamate  (cytosol)
   Genes: gva:HMPREF0424_0440

2. UDP-N-acetylmuramoyl-L-alanine:D-glutamate ligase(ADP-forming) (rxn02008_c), EC 6.3.2.9
   UDP-N-acetylmuramoyl-L-alanine + ATP + D-Glutamate => UDP-N-acetylmuramoyl-L-alanyl-D-glutamate + ADP + Phosphate + H+  (cytosol)
   Genes: gva:HMPREF0424_1103

3. UDP-N-acetylmuramate:L-alanine ligase (ADP-forming) (rxn02286_c), EC 6.3.2.8
   UDP-MurNAc + ATP + L-Alanine => UDP-N-acetylmuramoyl-L-alanine + ADP + Phosphate + H+  (cytosol)
   Genes: gva:HMPREF0424_1100

Genes: gva:HMPREF0424_0440, gva:HMPREF0424_1100, gva:HMPREF0424_1103